# Secondary bile acid biosynthesis - Polynucleobacter sp. TUM22923
KEGG pathway polt00121
Organism: Polynucleobacter sp. TUM22923 (Prokaryotes > Bacteria > Betaproteobacteria > Polynucleobacter)
Genes are placed on KEGG's reference pathway by orthology. The organism may not use every step.
Only part of this genome's gene assignments is listed here.
Class: Metabolism > Lipid metabolism

The secondary bile acids are derived from the primary bile acids by the enzymatic action of intestinal bacteria through the process of deconjugation and dehydroxylation. The secondary bile acids in humans include deoxycholic acid and lithocholic acid, formed from the 7alpha-dehydroxylation of cholic acid and chenodeoxycholic acid, respectively.

Genes:
- pacB (TUM22923_17940): choloylglycine hydrolase [K01442; EC 3.5.1.24]
